Nucleotide Metabolism in an organism or community that the file does not name
Subsystem of lane821s003040_bin.1.o (franciscozorrilla/soil_auxo), a genome-scale metabolic model of an organism or community that the file does not name. It holds 4 reactions and 3 genes.
The model file names no subsystems; reactions are grouped by the subsystem or pathway that their identifiers have in BiGG, VMH, KEGG or MetaCyc, so a group may be only a fragment of its pathway.

1. Adenylate kinase (Inorganic triphosphate) (ADK2), EC 2.7.4.3
   AMP + Inorganic triphosphate ⇌ ADP + Diphosphate  (cytosol)
   Genes: k141_21_flag_0_multi_1043_5851_len_60479_53

2. CMP deaminase (CMPDAi), EC 3.5.4.12
   CMP + H2O + H+ → Ammonium + UMP  (cytosol)
   Genes: k141_141_flag_0_multi_623_9636_len_411142_309

3. CTP synthase  NH3 (CTPS1), EC 6.3.4.2
   ATP + Ammonium + UTP → ADP + CTP + 2 H+ + Phosphate  (cytosol)
   Genes: k141_77_flag_0_multi_884_8666_len_159126_84

4. NAD kinase dTTP (NADKd)
   DTTP + Nicotinamide adenine dinucleotide ⇌ DTDP + Nicotinamide adenine dinucleotide phosphate + H+  (cytosol)